Cardiolipin Biosynthesis CL(i-12:0/18:2(9Z,11Z)/a-17:0/a-15:0)[rac] (SMP0407138)

Organism: Mus musculus
Category: Metabolite Pathway / Metabolic

Summary
Cardiolipin (CL) is an important component of the inner mitochondrial membrane where it constitutes about 20% of the total lipid composition. It is essential for the optimal function of numerous enzymes that are involved in mitochondrial energy metabolism (Wikipedia). Cardiolipin biosynthesis occurs mainly in the mitochondria, but there also exists an alternative synthesis route for CDP-diacylglycerol that takes place in the endoplasmic reticulum. This second route may supplement this pathway. All membrane-localized enzymes are coloured dark green in the image. First, dihydroxyacetone phosphate (or glycerone phosphate) from glycolysis is used by the cytosolic enzyme glycerol-3-phosphate dehydrogenase [NAD(+)] to synthesize sn-glycerol 3-phosphate. Second, the mitochondrial outer membrane enzyme glycerol-3-phosphate acyltransferase esterifies an acyl-group to the sn-1 position of sn-glycerol 3-phosphate to form 1-acyl-sn-glycerol 3-phosphate (lysophosphatidic acid or LPA). Third, the enzyme 1-acyl-sn-glycerol-3-phosphate acyltransferase converts LPA into phosphatidic acid (PA or 1,2-diacyl-sn-glycerol 3-phosphate) by esterifying an acyl-group to the sn-2 position of the glycerol backbone. PA is then transferred to the inner mitochondrial membrane to continue cardiolipin synthesis. Fourth, magnesium-dependent phosphatidate cytidylyltransferase catalyzes the conversion of PA into CDP-diacylglycerol. Fifth, CDP-diacylglycerol--glycerol-3-phosphate 3-phosphatidyltransferase synthesizes phosphatidylglycerophosphate (PGP). Sixth, phosphatidylglycerophosphatase and protein-tyrosine phosphatase dephosphorylates PGP to form phosphatidylglycerol (PG). Last, cardiolipin synthase catalyzes the synthesis of cardiolipin by transferring a phosphatidyl group from a second CDP-diacylglycerol to PG. It requires a divalent metal cation cofactor.

Proteins
Glycerol-3-phosphate dehydrogenase [NAD(+)], cytoplasmic (Gpd1, P13707); Glycerol-3-phosphate dehydrogenase [NAD(+)], cytoplasmic (Gpd1, Q5DTS5); 1-Acyl-sn-glycerol-3-phosphate acyltransferase epsilon (Agpat5, Q9D1E8); 1-acyl-sn-glycerol-3-phosphate acyltransferase epsilon (Agpat5, Q8CGN6); Phosphatidate cytidylyltransferase 2 (Cds2, Q99L43); Phosphatidate cytidylyltransferase 2 (Cds2, Q6NSU1); CDP-diacylglycerol--glycerol-3-phosphate 3-phosphatidyltransferase, mitochondrial (Pgs1, Q8BHF7); CDP-diacylglycerol--glycerol-3-phosphate 3-phosphatidyltransferase, mitochondrial (Pgs1, Q8R4R7); Phosphatidylglycerophosphatase and protein-tyrosine phosphatase 1 (Ptpmt1, Q66GT5); Phosphatidylglycerophosphatase and protein-tyrosine phosphatase 1 (Ptpmt1, Q9D622); Glycerol-3-phosphate acyltransferase; Cardiolipin synthase

Genes in the diagram
Gpam, Crls1

Metabolites
(9Z,11Z)-Octadecadienoyl-CoA; CDP-DG(a-17:0/a-15:0); CDP-DG(i-12:0/18:2(9Z,11Z)); Coenzyme A; Cytidine monophosphate; Cytidine triphosphate; Dihydroxyacetone phosphate; Glycerol 3-phosphate; Hydrogen Ion; Isododecanoyl-CoA; LysoPA(i-12:0/0:0); NAD; NADH; PA(i-12:0/18:2(9Z,11Z)); PG(16:0/16:0); PGP(i-12:0/18:2(9Z,11Z)); Phosphate; Pyrophosphate; Water

Reactions among these elements
1. Dihydroxyacetone phosphate + NADH => Glycerol 3-phosphate + NAD; catalysed by Glycerol-3-phosphate dehydrogenase [NAD(+)], cytoplasmic (Gpd1)
2. Isododecanoyl-CoA + Glycerol 3-phosphate => Coenzyme A + LysoPA(i-12:0/0:0); catalysed by Glycerol-3-phosphate acyltransferase
3. LysoPA(i-12:0/0:0) + (9Z,11Z)-Octadecadienoyl-CoA => PA(i-12:0/18:2(9Z,11Z)) + Coenzyme A; catalysed by 1-Acyl-sn-glycerol-3-phosphate acyltransferase epsilon
4. Cytidine triphosphate + PA(i-12:0/18:2(9Z,11Z)) => Pyrophosphate + CDP-DG(i-12:0/18:2(9Z,11Z)); catalysed by Phosphatidate cytidylyltransferase 2
5. CDP-DG(i-12:0/18:2(9Z,11Z)) + Glycerol 3-phosphate => PGP(i-12:0/18:2(9Z,11Z)) + Cytidine monophosphate; catalysed by CDP-diacylglycerol--glycerol-3-phosphate 3-phosphatidyltransferase, mitochondrial

References
PMID 3027100, PMID 3755721, PMID 3015943, PMID 1721057, PMID 16682971, PMID 16141072